One subsystem of Vibrio vulnificus YJ016 SEED model (ModelSEED/ProjectNotebooks), a genome-scale metabolic model of Vibrio vulnificus YJ016: 6 reactions and 7 genes.

- Phosphate + H+ + Deoxyguanosine <=> Guanine + deoxyribose-1-phosphate in the cytosol. Deoxyguanosine:orthophosphate ribosyltransferase (EC 2.4.2.1), encoded by peg.5192 or peg.5346.
- Phosphate + H+ + Deoxyadenosine <=> Adenine + deoxyribose-1-phosphate in the cytosol. Deoxyadenosine:orthophosphate ribosyltransferase (EC 2.4.2.1), encoded by peg.5192 or peg.5346.
- deoxyribose-1-phosphate <=> deoxyribose-5-phosphate in the cytosol. 2-Deoxy-D-ribose 1-phosphate 1,5-phosphomutase (EC 5.4.2.7), encoded by peg.5333.
- deoxyribose-5-phosphate <=> Acetaldehyde + Glyceraldehyde3-phosphate in the cytosol. 2-Deoxy-D-ribose-5-phosphate acetaldehyde-lyase (EC 4.1.2.4), encoded by peg.2747 or peg.595.
- ADP + deoxyribose-5-phosphate <=> ATP + Thyminose in the cytosol. Deoxyribokinase (EC 2.7.1.15), encoded by peg.5653 or peg.596.
- Ribose 1-phosphate <=> ribose-5-phosphate in the cytosol. D-Ribose 1,5-phosphomutase (EC 5.4.2.2), encoded by peg.5333.

Subsystem: Deoxyribose and Deoxynucleoside Catabolism